AGORA2 Bacteroides sp 4 1 36: NAD metabolism
Organism: Bacteroides sp 4 1 36
16 reactions and 15 genes.

- L-aspartate + H2O + O2 => Hydrogen peroxide + Ammonium + Oxaloacetate in the cytosol. L-aspartate oxidase (EC 1.4.3.16), encoded by 457393.3.peg.307.
- L-aspartate + O2 => Hydrogen peroxide + H+ + Iminoaspartate in the cytosol. L-aspartate oxidase (EC 1.4.3.16), encoded by 457393.3.307.peg.
- Dihydroxyacetone phosphate + Iminoaspartate => 2 H2O + phosphate + quinolinate(2-) in the cytosol. quinolinate synthase (EC 4.1.99.-), encoded by 457393.3.290.peg.
- 2 H+ + 5-Phospho-alpha-D-ribose 1-diphosphate + quinolinate(2-) => CO2 + Nicotinate D-ribonucleotide + Diphosphate in the cytosol. Nicotinate-Nucleotide Diphosphorylase (Carboxylating) (EC 2.4.2.19), encoded by 457393.3.2863.peg.
- ATP + H+ + Nicotinate D-ribonucleotide => Deamino-NAD+ + Diphosphate in the cytosol. Nicotinate-Nucleotide Adenylyltransferase (EC 2.7.7.1, 2.7.7.18), encoded by 457393.3.2998.peg.
- ATP + Deamino-NAD+ + Ammonium => AMP + H+ + NAD+ + Diphosphate in the cytosol. NAD synthase (nh3) (EC 6.3.1.5, 6.3.5.1), encoded by 457393.3.1591.peg.
- ATP + Deamino-NAD+ + L-glutamine + H2O => AMP + L-glutamate + H+ + NAD+ + Diphosphate in the cytosol. NAD Synthase (Glutamine-Hydrolysing) (EC 6.3.5.1), encoded by 457393.3.peg.1591.
- 5,6-Dimethylbenzimidazole + Nicotinate D-ribonucleotide => N1-(5-Phospho-alpha-D-ribosyl)-5,6-dimethylbenzimidazole + H+ + Nicotinate in the cytosol. Nicotinate-nucleotide dimethylbenzimidazole phosphoribosyltransferase (EC 2.4.2.21), encoded by 457393.3.peg.1164.
- H+ + Nicotinate + 5-Phospho-alpha-D-ribose 1-diphosphate => Nicotinate D-ribonucleotide + Diphosphate in the cytosol. NAPRTase (EC 2.4.2.11), encoded by 457393.3.peg.1153.
- H2O + Nicotinate D-ribonucleotide => Nicotinate D-ribonucleoside + phosphate in the cytosol. Nicotinate D-Ribonucleotide Phosphohydrolase (EC 3.1.3.-, 3.1.3.5), encoded by 457393.3.peg.1035 or (457393.3.peg.892 and 457393.3.peg.893).
- ATP + Nicotinate D-ribonucleoside => ADP + H+ + Nicotinate D-ribonucleotide in the cytosol. Nicotinate D-Ribonucleoside Kinase (EC 2.7.1.173), no gene assigned.
- H+ + Nicotinate + alpha-D-Ribose 1-phosphate <=> Nicotinate D-ribonucleoside + phosphate in the cytosol. nucleotide phosphatase (EC 2.4.2.1), encoded by 457393.3.peg.1704 or 457393.3.peg.3849.
- L-aspartate + FMN => Reduced FMN + H+ + Iminoaspartate in the cytosol. L-aspartate oxidase (EC 1.4.3.16), encoded by 457393.3.peg.307.
- ATP + NAD+ => ADP + H+ + NADP+ in the cytosol. NAD Kinase (EC 2.7.1.23), encoded by 457393.3.peg.2132.
- dTTP + NAD+ => dTDP + H+ + NADP+ in the cytosol. NAD kinase (dTTP) (EC 2.7.1.23), encoded by 457393.3.peg.2132.
- phosphate + N-Ribosylnicotinamide <=> H+ + Nicotinamide + alpha-D-Ribose 1-phosphate in the cytosol. Purine-Nucleoside Phosphorylase (EC 2.4.2.-, 2.4.2.1), encoded by 457393.3.peg.1704 or 457393.3.peg.3849.